Exchange and demand reactions in an organism or community that the file does not name
Subsystem of Rectum.out.p_ctg.gfa.seq.fa.len.circular.fa.090 (ParkinsonLab/ChickenGIT_modeling), a genome-scale metabolic model of an organism or community that the file does not name. It holds 95 reactions.

Boundary reactions, extracellular space, both ways: Phosphate; Mn2+; Zn2+; Co2+; Ni2+; fe3; H+; Ca2+; Cu2+; Fe2+; Na+; K+; Mg; H2O; NH3; H2S; Cl-; Sulfate; L-Tryptophan; L-Histidine; L-Serine; L-Arginine; L-Glutamine; Chorismate; L-Cysteine; L-Isoleucine; L-Leucine; L-Methionine; L-Phenylalanine; L-Proline; L-Threonine; L-Tyrosine; L-Valine; PAN; Thiamin; Riboflavin.
Boundary reactions, extracellular space, leaves the system: Guanosine; Inosine; Adenosine; Cd2+; Puromycin; Xanthosine; Deoxyguanosine; Decanoate; ddca; Myristic acid; tetradecenoate; Palmitate; hexadecenoate; ocdca; octadecenoate; Hexanoate; octanoate; Hg2+; Pb; CO2; O2; 5-Methylthio-D-ribose; Acetate; Propionate; Urea; (R)-1,2-Propanediol; 1,2-Propanediol; Acetaldehyde; HCN; DMSO; Methyl sulfide; Ethanol; Formaldehyde; D-Glyceraldehyde; H2O2; H2; indol; Molybdate; Nitrous oxide; NO; Propanal; (CH3)3NO; MTTL; Methane; CO; Methanol; N2; hn; n-Butanol; Acetone; 1,3-Propanediol; Agmatine; Pantoate; Putrescine; L-Lysine; Pyruvate; L-Alanine.
Boundary reactions, cytosol, leaves the system: p-Cresol; Biomass.